Nicotinate and nicotinamide metabolism in Mycoplasma putrefaciens (strain ATCC 15718 / NCTC 10155 / C30 KS-1 / KS-1)
Subsystem of Path2Models BMID000000141299, a genome-scale metabolic model of Mycoplasma putrefaciens (strain ATCC 15718 / NCTC 10155 / C30 KS-1 / KS-1). It holds 17 reactions and 11 genes.
The model assigns no subsystems; reactions are grouped by the KEGG pathway of their KEGG reaction, so a group may be only a fragment of its pathway. Arrows are two-way because the pipeline did not curate directions.

- H(+) + hydrogen peroxide + Iminoaspartate <-> dioxygen + L-aspartate(1-) in the intracellular. L-aspartate:oxygen oxidoreductase (EC 1.4.3.16), no gene assigned.
- Iminoaspartate + glycerone phosphate <-> 2 H2O + quinolinate(2-) + phosphate in the intracellular. glycerone phosphate:iminosuccinate alkyltransferase (cyclizing) (EC 2.5.1.72), no gene assigned.
- 2 H(+) + 5-phosphoribosyl diphosphate + quinolinate(2-) <-> diphosphate(3-) + CO(2) + nicotinate beta-D-ribonucleotide in the intracellular. Nicotinate-nucleotide:pyrophosphate phosphoribosyltransferase (carboxylating) (EC 2.4.2.19), no gene assigned.
- H(+) + nicotinate beta-D-ribonucleotide + ATP <-> diphosphate(3-) + deamido-NAD(2-) in the intracellular. ATP:nicotinamide-nucleotide adenylyltransferase (EC 2.7.7.1, 2.7.7.18), encoded by MPUT_0361 or MetaCyc_GJUK_361_MONOMER.
- H(+) + diphosphate(3-) + AMP + NAD(+) <-> NH4(+) + ATP + deamido-NAD(2-) in the intracellular. deamido-NAD+:ammonia ligase (AMP-forming) (EC 6.3.1.5, 6.3.5.1), encoded by MPUT_0358 or MetaCyc_GJUK_358_MONOMER.
- H2O + ATP + deamido-NAD(2-) + L-glutamine zwitterion <-> H(+) + diphosphate(3-) + AMP + NAD(+) + L-glutamate in the intracellular. Deamido-NAD+:L-glutamine amido-ligase (AMP-forming) (EC 6.3.1.5, 6.3.5.1), encoded by MPUT_0358 or MetaCyc_GJUK_358_MONOMER.
- H(+) + ATP + beta-nicotinamide D-ribonucleotide <-> diphosphate(3-) + NAD(+) in the intracellular. ATP:nicotinamide-nucleotide adenylyltransferase (EC 2.7.7.1, 2.7.7.18), encoded by MPUT_0361.
- H(+) + NADP(+) + ADP <-> ATP + NAD(+) in the intracellular. ATP:NAD+ 2'-phosphotransferase (EC 2.7.1.23), encoded by MPUT_0535 or MetaCyc_GJUK_535_MONOMER.
- NADPH + NAD(+) <-> NADH(2-) + NADP(+) in the intracellular. NADPH:NAD+ oxidoreductase (EC 1.6.1.1, 1.6.1.2), encoded by MPUT_0535.
- H2O + NAD(+) <-> H(+) + nicotinamide + ADP-D-ribose in the intracellular. NAD nucleosidase, mitochondrial (EC 3.2.2.5, 3.2.2.6, 3.5.1.-), no gene assigned.
- H2O + nicotinamide <-> NH4(+) + nicotinate in the intracellular. Nicotinamide amidohydrolase (EC 3.5.1.19), encoded by MPUT_0701 or MetaCyc_GJUK_701_MONOMER.
- H(+) + nicotinate + alpha-D-ribose 1-phosphate(2-) <-> beta-D-ribosylnicotinate + phosphate in the intracellular. Nicotinate D-ribonucleoside:orthophosphate ribosyltransferase (EC 2.4.2.1), encoded by MPUT_0120.
- H(+) + nicotinate + 5-phosphoribosyl diphosphate <-> diphosphate(3-) + nicotinate beta-D-ribonucleotide in the intracellular. Nicotinate D-ribonucleotide:diphosphate phosphoribosyltransferase (EC 2.4.2.11), encoded by MPUT_0194 or MetaCyc_GJUK_194_MONOMER.
- H2O + beta-nicotinamide D-ribonucleotide <-> NH4(+) + nicotinate beta-D-ribonucleotide in the intracellular. Nicotinamide-D-ribonucleotide amidohydrolase (EC 3.5.1.42), no gene assigned.
- H(+) + nicotinamide + alpha-D-ribose 1-phosphate(2-) <-> beta-nicotinamide D-riboside + phosphate in the intracellular. N-Ribosylnicotinamide:orthophosphate ribosyltransferase (EC 2.4.2.1), encoded by MPUT_0120.
- H2O + beta-nicotinamide D-ribonucleotide <-> H(+) + nicotinamide + D-ribose 5-phosphate in the intracellular. Nicotinamide D-ribonucleotide phosphoribohydrolase (EC 3.2.2.14), no gene assigned.
- H2O + NAD(+) <-> 2 H(+) + AMP + beta-nicotinamide D-ribonucleotide in the intracellular. NAD+ phosphohydrolase (EC 3.6.1.22, 3.6.1.9, 6.5.1.2), no gene assigned.